Carbohydrates and related molecules in an organism or community that the file does not name
Subsystem of iYO844 (lolmomarchal/BMI_206_project), a genome-scale metabolic model of an organism or community that the file does not name. It holds 196 reactions and 154 genes.

reaction | equation | compartment | EC | gene rule | PMID
alpha amylase | Starch => Dextrin | extracellular space | 3.2.1.1 | BG10473 | -
Arbutin 6-phosphate glucohydrolase | arbutin 6-phosphate(2-) + H2O => D-glucopyranose 6-phosphate(2-) + hydroquinone | cytosol | 3.2.1.86 | BG11350 or BG11203 | -
glucose 6-phosphate dehydrogenase | D-glucopyranose 6-phosphate(2-) + NADP(3-) => 6-O-phosphonato-D-glucono-1,5-lactone(2-) + hydron + NADPH(4-) | cytosol | 1.1.1.49 | BG11739 | -
6-phosphogluconolactonase | 6-O-phosphonato-D-glucono-1,5-lactone(2-) + H2O => 6-phosphonatooxy-D-gluconate + hydron | cytosol | 3.1.1.31 | - | -
gluconokinase | ATP(4-) + D-gluconate <=> 6-phosphonatooxy-D-gluconate + ADP(3-) + hydron | cytosol | 2.7.1.12 | BG10649 | -
phosphogluconate dehydrogenase | 6-phosphonatooxy-D-gluconate + NADP(3-) <=> CO2 + NADPH(4-) + D-ribulose 5-phosphate(2-) | cytosol | 1.1.1.44 | BG11738 | -
alcohol dehydrogenase glycerol NADP | D-glyceraldehyde + hydron + NADPH(4-) <=> glycerol + NADP(3-) | cytosol | 1.1.1.21 | BG13020 or BG11363 | -
alcohol dehydrogenase L glyceraldehyde to glycerol NADP | L-glyceraldehyde + hydron + NADPH(4-) <=> glycerol + NADP(3-) | cytosol | 1.1.1.372 | BG13020 or BG11363 | -
glycerol kinase | ATP(4-) + glycerol => ADP(3-) + sn-glycerol 3-phosphate(2-) + hydron | cytosol | 2.7.1.30 | BG10187 | -
acetate kinase | acetate + ATP(4-) <=> acetyl phosphate(2-) + ADP(3-) | cytosol | 2.7.2.1 | BG10813 | -
phosphotransacetylase | acetyl-CoA(4-) + phosphate <=> acetyl phosphate(2-) + coenzyme A(4-) | cytosol | 2.3.1.8 | BG10634 | -
acetyl-CoA synthetase | acetate + ATP(4-) + coenzyme A(4-) => acetyl-CoA(4-) + adenosine 5'-monophosphate(2-) + diphosphate(3-) | cytosol | 6.2.1.1 | BG10370 | -
citrate synthase | acetyl-CoA(4-) + H2O + oxaloacetate(2-) => citrate(3-) + coenzyme A(4-) + hydron | cytosol | 4.1.3.7 | BG10854 or BG10855 | -
aconitase | citrate(3-) <=> isocitrate(3-) | cytosol | 4.2.1.3 | BG10478 | -
isocitrate dehydrogenase (NADP) | isocitrate(3-) + NADP(3-) <=> 2-oxoglutarate(2-) + CO2 + NADPH(4-) | cytosol | 1.1.1.42 | BG10856 | -
2-Oxogluterate dehydrogenase | 2-oxoglutarate(2-) + coenzyme A(4-) + NAD(1-) => CO2 + NADH(2-) + succinyl-CoA(5-) | cytosol | 1.2.1.52, 1.2.4.2, 1.8.1.4 | BG10272 and BG10273 and BG10210 | -
R R butanediol dehydrogenase | (R,R)-butane-2,3-diol + NAD(1-) <=> (R)-acetoin + hydron + NADH(2-) | cytosol | 1.1.1.4 | BG12803 | -
Acetoin dehydrogenase | (R)-acetoin + coenzyme A(4-) + NAD(1-) => acetaldehyde + acetyl-CoA(4-) + hydron + NADH(2-) | cytosol | - | (BG10369 and BG10368 and BG10367) or (BG12558 and BG12559 and BG12560 and BG12561) | -
alcohol dehydrogenase (ethanol, NADP) | ethanol + NADP(3-) <=> acetaldehyde + hydron + NADPH(4-) | cytosol | 1.1.1.2 | BG11902 or BG12562 | -
aldehyde dehydrogenase (acetaldehyde, NAD) | acetaldehyde + H2O + NAD(1-) => acetate + 2 hydron + NADH(2-) | cytosol | 1.2.1.3 | BG11355 or BG11903 or BG12582 | -
acetolactate decarboxylase | (2S)-2-hydroxy-2-methyl-3-oxobutanoate + hydron => (R)-acetoin + CO2 | cytosol | 4.1.1.5 | BG10472 | -
arabinose reductase | aldehydo-L-arabinose + hydron + NADPH(4-) <=> L Arabinitol + NADP(3-) | cytosol | 1.1.1.21 | BG13826 or BG14096 | -
malic enzyme (NADP) | (S)-malate(2-) + NADP(3-) => CO2 + NADPH(4-) + pyruvate | cytosol | 1.1.1.40 | BG13922 | -
1-deoxy-D-xylulose reductoisomerase | 1-deoxy-D-xylulose 5-phosphate(2-) + hydron + NADPH(4-) => 2-C-methyl-D-erythritol 4-phosphate(2-) + NADP(3-) | cytosol | 1.1.1.267 | BG13409 | -
glyceraldehyde-3-phosphate dehydrogenase (NAD(P)+) (phosphorylating) | 3-phosphonato-D-glyceroyl phosphate(4-) + hydron + NADPH(4-) => glyceraldehyde 3-phosphate(2-) + NADP(3-) + phosphate | cytosol | 1.2.1.12 | BG12592 | -
1-deoxy-D-xylulose 5-phosphate synthase | glyceraldehyde 3-phosphate(2-) + hydron + pyruvate => CO2 + 1-deoxy-D-xylulose 5-phosphate(2-) | cytosol | 2.2.1.7 | BG11715 | -
fructose-bisphosphate aldolase | beta-D-fructofuranose 1,6-bisphosphate(4-) <=> glycerone phosphate(2-) + glyceraldehyde 3-phosphate(2-) | cytosol | 4.1.2.13 | BG11125 or BG10412 | -
D Fructose 1 phosphate D glyceraldehyde 3 phosphate lyase | beta-D-fructofuranose 1-phosphate(2-) <=> glycerone phosphate(2-) + D-glyceraldehyde | cytosol | 4.1.2.13 | BG10412 or BG11125 | -
glycerol-3-phosphate dehydrogenase (NAD) | sn-glycerol 3-phosphate(2-) + NAD(1-) <=> glycerone phosphate(2-) + hydron + NADH(2-) | cytosol | 1.1.1.94 | BG11366 | -
methylglyoxal synthase | glycerone phosphate(2-) => methylglyoxal + phosphate | cytosol | 4.2.3.3 | BG11211 | -
Rhamnulose-1-phosphate aldolase | L-rhamnulose 1-phosphate(2-) <=> glycerone phosphate(2-) + (S)-lactaldehyde | cytosol | 4.1.2.19 | - | -
Tagatose-bisphosphate aldolase | D-tagatofuranose 1,6-bisphosphate(4-) <=> glycerone phosphate(2-) + glyceraldehyde 3-phosphate(2-) | cytosol | 4.1.2.40 | - | -
triose-phosphate isomerase | glycerone phosphate(2-) <=> glyceraldehyde 3-phosphate(2-) | cytosol | 5.3.1.1 | BG10897 | -
glyceraldehyde-3-phosphate dehydrogenase | glyceraldehyde 3-phosphate(2-) + NAD(1-) + phosphate => 3-phosphonato-D-glyceroyl phosphate(4-) + hydron + NADH(2-) | cytosol | 1.2.1.12 | BG10827 | -
phosphoglycerate kinase | 3-phosphonato-D-glyceroyl phosphate(4-) + ADP(3-) <=> 3-phosphonato-D-glycerate(3-) + ATP(4-) | cytosol | 2.7.2.3 | BG11062 | -
phosphoglycerate mutase | 3-phosphonato-D-glycerate(3-) <=> 2-phosphonato-D-glycerate(3-) | cytosol | 5.4.2.1 | BG10898 | -
enolase | 2-phosphonato-D-glycerate(3-) <=> H2O + phosphonatoenolpyruvate | cytosol | 4.2.1.11 | BG10899 | -
N-Acetylneuraminate pyruvate-lyase | N-acetyl-D-mannosamine + H2O + phosphonatoenolpyruvate <=> N-acetyl-beta-neuraminate + phosphate | cytosol | 4.1.3.19 | - | -
pyruvate kinase | ADP(3-) + hydron + phosphonatoenolpyruvate => ATP(4-) + pyruvate | cytosol | 2.7.1.40 | BG12661 | -
acetyl-CoA synthase (propionate) | ATP(4-) + coenzyme A(4-) + propionate => adenosine 5'-monophosphate(2-) + propionyl-CoA(4-) + diphosphate(3-) | cytosol | 6.2.1.1 | BG10370 | -
2-methylcitrate synthase | H2O + oxaloacetate(2-) + propionyl-CoA(4-) => 2-methylcitrate(3-) + coenzyme A(4-) + hydron | cytosol | 4.1.3.31 | BG11322 | -
Methyl cis aconitase | 2-methylcitrate(3-) <=> (2S,3R)-3-hydroxybutane-1,2,3-tricarboxylate | cytosol | - | BG11323 | -
methylisocitrate lyase | (2S,3R)-3-hydroxybutane-1,2,3-tricarboxylate <=> pyruvate + succinate(2-) | cytosol | 4.1.3.30 | BG11720 | -
pyruvate carboxylase | ATP(4-) + hydrogencarbonate + pyruvate => ADP(3-) + hydron + oxaloacetate(2-) + phosphate | cytosol | 6.4.1.1 | BG12660 | -
butyrate kinase | ATP(4-) + butyrate <=> ADP(3-) + butanoyl phosphate(2-) | cytosol | 2.7.2.7 | BG11724 | -
Deoxyribokinase | ATP(4-) + 2-deoxy-D-ribofuranose <=> 2-deoxy-D-ribofuranose 5-phosphate(2-) + ADP(3-) + hydron | cytosol | 2.7.1.15 | BG10877 | -
Propionate kinase | ADP(3-) + propanoyl phosphate(2-) <=> ATP(4-) + propionate | cytosol | 2.7.2.15 | BG10813 | -
4-(cytidine 5'-diphospho)-2-C-methyl-D-erythritol kinase | 4-CDP-2-C-methyl-D-erythritol(2-) + ATP(4-) => 4-CDP-2-C-methyl-D-erythritol 2-phosphate(4-) + ADP(3-) + hydron | cytosol | 2.7.1.148 | BG10109 | -
ribokinase | ATP(4-) + D-ribofuranose <=> ADP(3-) + hydron + D-ribofuranose 5-phosphate(2-) | cytosol | 2.7.1.15 | BG10877 | -
succinyl-CoA synthetase (ADP-forming) | ATP(4-) + coenzyme A(4-) + succinate(2-) <=> ADP(3-) + phosphate + succinyl-CoA(5-) | cytosol | 6.2.1.5 | BG12680 and BG12681 | -
3-oxoacid CoA-transferase (Succinyl-CoA: acetoacetate) | acetoacetate + succinyl-CoA(5-) <=> acetoacetyl-CoA(4-) + succinate(2-) | cytosol | 2.8.3.5 | BG11153 and BG11154 | -
Hydroxymethylglutaryl CoA synthase (ir) | acetoacetyl-CoA(4-) + acetyl-CoA(4-) + H2O => coenzyme A(4-) + hydron + (3S)-3-hydroxy-3-methylglutaryl-CoA(5-) | cytosol | 4.1.3.5 | BG10926 | -
phosphate butyryltransferase | butyryl-CoA(4-) + phosphate <=> butanoyl phosphate(2-) + coenzyme A(4-) | cytosol | 2.3.1.19 | BG11722 or BG10634 | -
pyruvate dehydrogenase | coenzyme A(4-) + NAD(1-) + pyruvate => acetyl-CoA(4-) + CO2 + NADH(2-) | cytosol | 1.2.1.51 | BG10207 and BG10208 and BG10209 and BG10210 | -
maltose O-acetyltransferase | acetyl-CoA(4-) + maltose => 1-O-acetylmaltose + coenzyme A(4-) | cytosol | 2.3.1.79 | BG10043 | -
Phosphate acetyltransferase | phosphate + propionyl-CoA(4-) <=> coenzyme A(4-) + propanoyl phosphate(2-) | cytosol | 2.3.1.222, 2.3.1.8 | BG10634 | -
2 dehydro 3 deoxy D gluconate 5 dehydrogenase | 4S 4 6 Dihydroxy 2 5 dioxohexanoate + hydron + NADH(2-) => 2-dehydro-3-deoxy-D-gluconate + NAD(1-) | cytosol | 1.1.1.127 | BG11400 | -
2-dehydro-3-deoxygluconokinase | 2-dehydro-3-deoxy-D-gluconate + ATP(4-) => 2-dehydro-3-deoxy-6-phosphonato-D-gluconate(3-) + ADP(3-) + hydron | cytosol | 2.7.1.45 | BG11397 | -
2-dehydro-3-deoxy-phosphogluconate aldolase | 2-dehydro-3-deoxy-6-phosphonato-D-gluconate(3-) => glyceraldehyde 3-phosphate(2-) + pyruvate | cytosol | 4.1.2.14 | BG11396 | -
transaldolase | glyceraldehyde 3-phosphate(2-) + sedoheptulose 7-phosphate(2-) <=> D-erythrose 4-phosphate(2-) + beta-D-fructofuranose 6-phosphate(2-) | cytosol | 2.2.1.2 | BG10413 | -
transketolase | D-erythrose 4-phosphate(2-) + D-xylulose 5-phosphate(2-) <=> beta-D-fructofuranose 6-phosphate(2-) + glyceraldehyde 3-phosphate(2-) | cytosol | 2.2.1.1 | BG11247 | -
mannitol-1-phosphate 5-dehydrogenase | D-mannitol 1-phosphate(2-) + NAD(1-) <=> beta-D-fructofuranose 6-phosphate(2-) + hydron + NADH(2-) | cytosol | 1.1.1.17 | BG11216 | -
mannose-6-phosphate isomerase | alpha-D-mannose 6-phosphate(2-) <=> beta-D-fructofuranose 6-phosphate(2-) | cytosol | 5.3.1.8 | BG13177 or BG10454 | -
phosphofructokinase | ATP(4-) + beta-D-fructofuranose 6-phosphate(2-) => ADP(3-) + beta-D-fructofuranose 1,6-bisphosphate(4-) + hydron | cytosol | 2.7.1.11 | BG12644 | -
fructose-bisphosphatase | beta-D-fructofuranose 1,6-bisphosphate(4-) + H2O => beta-D-fructofuranose 6-phosphate(2-) + phosphate | cytosol | 3.1.3.11 | BG11478 | -
glucose-6-phosphate isomerase | D-glucopyranose 6-phosphate(2-) <=> beta-D-fructofuranose 6-phosphate(2-) | cytosol | 5.3.1.9 | BG12366 | -
5 dehydro 4 deoxyglucarate dehydratase | 5-dehydro-4-deoxy-D-glucarate(2-) + hydron => 2,5-dioxopentanoate + CO2 + H2O | cytosol | 4.2.1.41 | BG11158 | -
galactose 1 phosphate uridylyltransferase | alpha-D-galactose 1-phosphate(2-) + hydron + UTP(4-) <=> diphosphate(3-) + UDP-alpha-D-galactose(2-) | cytosol | 2.7.7.10 | BG10582 | -
glucose-1-phosphate adenylyltransferase | ATP(4-) + D-glucopyranose 1-phosphate(2-) + hydron <=> ADP alpha-D-glucoside(2-) + diphosphate(3-) | cytosol | 2.7.7.27 | BG10908 or BG10909 | -
UDPglucose 4-epimerase | UDP-alpha-D-glucose(2-) <=> UDP-alpha-D-galactose(2-) | cytosol | 5.1.3.2 | BG11837 | -
Galactitol-1-phosphate dehydrogenase | galactitol 1-phosphate(2-) + NAD(1-) <=> hydron + NADH(2-) + D-tagatopyranose 1-phosphate(2-) | cytosol | 1.1.1.251, 1.1.1. | BG13207 | -
glyoxalate carboligase | 2 glyoxylate + hydron => 2-hydroxy-3-oxopropanoate + CO2 | cytosol | 4.1.1.47 | BG12063 | -
tartronate semialdehyde reductase | D-glycerate + NAD(1-) <=> 2-hydroxy-3-oxopropanoate + hydron + NADH(2-) | cytosol | 1.1.1.60 | BG13328 | -
Mannonate oxidoreductase | D-mannonate + NAD(1-) <=> D-fructofuranuronate + hydron + NADH(2-) | cytosol | 1.1.1.57 | - | -
glucuronate isomerase (D-glucuronate) | D-glucopyranuronate <=> D-fructofuranuronate | cytosol | 5.3.1.12 | BG13204 | -
malate dehydrogenase | (S)-malate(2-) + NAD(1-) <=> hydron + NADH(2-) + oxaloacetate(2-) | cytosol | 1.1.1.37 | BG11386 | -
oxalate decarboxylase | hydron + oxalate(2-) => CO2 + formate | cytosol | 4.1.1.2 | BG14148 or BG13484 | -
tagaturonate reductase | D-altronate + NAD(1-) <=> hydron + NADH(2-) + D-tagaturonate | cytosol | 1.1.1.58 | BG13212 | -
Tartrate decarboxylase | hydron + L-tartrate(2-) => CO2 + D-glycerate | cytosol | 4.1.1.73 | BG11222 | -
glycerate kinase | ATP(4-) + D-glycerate => 3-phosphonato-D-glycerate(3-) + ADP(3-) + hydron | cytosol | 2.7.1.31 | BG11103 | -
tartrate dehydrogenase | NAD(1-) + L-tartrate(2-) <=> hydron + NADH(2-) + 2-hydroxy-3-oxosuccinate(2-) | cytosol | 1.1.1.93 | BG11222 | -
tartrate dehydrogenase | NAD(1-) + meso-tartrate(2-) <=> hydron + NADH(2-) + 2-hydroxy-3-oxosuccinate(2-) | cytosol | 1.1.1.93 | BG11222 | -
UDP-N-acetyl-D-glucosamine 2-epimerase (Hydrolysis) | H2O + UDP-N-acetyl-alpha-D-glucosamine(2-) <=> N-acetyl-D-mannosamine + hydron + UDP(3-) | cytosol | 5.1.3.14 | BG10403 | -
Ureidoglycolate hydrolase | 2 hydron + H2O + (-)-ureidoglycolate <=> CO2 + glyoxylate + 2 ammonium | cytosol | 3.5.3.19 | - | -
glyoxylate oxidase | glyoxylate + H2O + NAD(1-) => 2 hydron + NADH(2-) + oxalate(2-) | cytosol | - | BG12582 or BG11903 or BG11355 | -
glucuronate isomerase (D-galacturonate) | aldehydo-D-galacturonate <=> D-tagaturonate | cytosol | 5.3.1.12 | BG13204 | -
phosphoenolpyruvate carboxykinase | ATP(4-) + oxaloacetate(2-) => ADP(3-) + CO2 + phosphonatoenolpyruvate | cytosol | 4.1.1.49 | BG11841 | -
Phosphofructokinase | ATP(4-) + D-tagatopyranose 1-phosphate(2-) => ADP(3-) + hydron + D-tagatofuranose 1,6-bisphosphate(4-) | cytosol | 2.7.1.11 | BG12644 | -
transketolase | D-ribofuranose 5-phosphate(2-) + D-xylulose 5-phosphate(2-) <=> glyceraldehyde 3-phosphate(2-) + sedoheptulose 7-phosphate(2-) | cytosol | 2.2.1.1 | BG11247 | -
phosphoenolpyruvate synthase | ATP(4-) + H2O + pyruvate => adenosine 5'-monophosphate(2-) + 2 hydron + phosphonatoenolpyruvate + phosphate | cytosol | 2.7.9.2 | BG12657 | -
Aminobutyraldehyde dehydrogenase | 4-ammoniobutanal + H2O + NAD(1-) => gamma-aminobutyric acid + 2 hydron + NADH(2-) | cytosol | 1.2.1.19 | BG12582 or BG11903 or BG11355 | -
aldehyde dehydrogenase decanal NAD | decanal + H2O + NAD(1-) => decanoate + 2 hydron + NADH(2-) | cytosol | - | BG11355 or BG12582 or BG11903 | -
aldehyde dehydrogenase undecanal NAD | H2O + NAD(1-) + undec-1-en-1-ol => 2 hydron + NADH(2-) + undecanoate | cytosol | 1.2.1.19 | BG11355 or BG11903 or BG12582 | -
aldehyde dehydrogenase dodecanal NAD | dodecanal + H2O + NAD(1-) => dodecanoate + 2 hydron + NADH(2-) | cytosol | - | BG11355 or BG12582 or BG11903 | -
aldehyde dehydrogenase tridecanal NAD | H2O + NAD(1-) + tridecanal => 2 hydron + NADH(2-) + tridecanoate | cytosol | - | BG11355 or BG11903 or BG12582 | -
aldehyde dehydrogenase tetradecanal NAD | H2O + NAD(1-) + tetradecanal => 2 hydron + NADH(2-) + tetradecanoate | cytosol | - | BG11355 or BG11903 or BG12582 | -
aldehyde dehydrogenase pentadecanal NAD | H2O + NAD(1-) + pentadecanal => 2 hydron + NADH(2-) + pentadecanoate | cytosol | - | BG11355 or BG11903 or BG12582 | -
aldehyde dehydrogenase hexadecanal NAD | H2O + hexadecanal + NAD(1-) => 2 hydron + hexadecanoate + NADH(2-) | cytosol | 1.2.1.3, 1.2.1.48, 1.2.1.5 | BG11355 or BG11903 or BG12582 | -
aldehyde dehydrogenase heptadecanal NAD | H2O + heptadecanal + NAD(1-) => 2 hydron + margarate + NADH(2-) | cytosol | - | BG11355 or BG11903 or BG12582 | -
aldehyde dehydrogenase octadecanal NAD | H2O + NAD(1-) + octadecanal => 2 hydron + NADH(2-) + octadecanoate | cytosol | - | BG11355 or BG11903 or BG12582 | -
aldehyde dehydrogenase formaldehyde NAD | formaldehyde + H2O + NAD(1-) => formate + 2 hydron + NADH(2-) | cytosol | 1.2.1.46 | BG11903 or BG11355 or BG12582 | -
aldehyde dehydrogenase NAD | H2O + Imidazole 4 acetaldehyde + NAD(1-) => 2 hydron + Imidazole 4 acetate + NADH(2-) | cytosol | 1.2.1.3 | BG12582 or BG11355 or BG11903 | -
aldehyde dehydrogenase propanal NAD | H2O + NAD(1-) + propanal => 2 hydron + NADH(2-) + propionate | cytosol | - | BG11355 or BG11903 or BG12582 | -
Aminoacetaldehyde oxidation | 2-aminoacetaldehyde + H2O + NAD(1-) => glycine + hydron + NADH(2-) | cytosol | - | BG11903 or BG11355 or BG12582 | -
aldehyde dehydrogenase D Glucuronolactone NADH | D Glucurone + 2 H2O + NAD(1-) => D-glucarate(2-) + 3 hydron + NADH(2-) | cytosol | - | BG11355 or BG12582 or BG11903 | -
glucarate dehydratase | D-glucarate(2-) => 5-dehydro-4-deoxy-D-glucarate(2-) + H2O | cytosol | 4.2.1.40 | BG11161 | -
5-dehydro-4-deoxyglucarate aldolase | 5-dehydro-4-deoxy-D-glucarate(2-) => 2-hydroxy-3-oxopropanoate + pyruvate | cytosol | 4.1.2.20 | - | -
aldehyde dehydrogenase (butanal, NAD) | butanal + H2O + NAD(1-) => butyrate + 2 hydron + NADH(2-) | cytosol | - | BG11355 or BG11903 or BG12582 | -
aldehyde dehydrogenase methylmalonate semialdehyde NAD | H2O + (S)-methylmalonate semialdehyde + NAD(1-) => 2 hydron + methylmalonate(2-) + NADH(2-) | cytosol | 1.2.1.3 | BG11355 or BG11903 or BG12582 | -
aldehyde dehydrogenase pentanal NAD | H2O + NAD(1-) + Pentanal => 2 hydron + NADH(2-) + valerate | cytosol | - | BG11355 or BG11903 or BG12582 | -
aldehyde dehydrogenase hexanal NAD | H2O + hexanal + NAD(1-) => 2 hydron + hexanoate + NADH(2-) | cytosol | 1.2.1.3, 1.2.1.36, 1.2.1.48 | BG11355 or BG11903 or BG12582 | -
aldehyde dehydrogenase heptanal NAD | H2O + heptanal + NAD(1-) => 2 hydron + heptanoate + NADH(2-) | cytosol | - | BG11355 or BG11903 or BG12582 | -
aldehyde dehydrogenase octanal NAD | H2O + NAD(1-) + octanal => 2 hydron + NADH(2-) + octanoate | cytosol | 1.2.1.3 | BG11355 or BG12582 or BG11903 | -
D-Glyceraldehyde dehydrogenase | D-glyceraldehyde + H2O + NAD(1-) => D-glycerate + 2 hydron + NADH(2-) | cytosol | 1.2.1.3 | BG11903 or BG12582 or BG11355 | -
aldehyde dehydrogenase nonanal NAD | H2O + NAD(1-) + nonanal => 2 hydron + NADH(2-) + nonanoate | cytosol | - | BG11355 or BG11903 or BG12582 | -
glucose 1 dehydrogenase NAD | D-glucopyranose + NAD(1-) => D-glucono-1,5-lactone + hydron + NADH(2-) | cytosol | 1.1.1.118 | BG10545 | -
Glycolaldehyde dehydrogenase | (Z)-1,2-ethenediol + H2O + NAD(1-) => glycolate + 2 hydron + NADH(2-) | cytosol | 1.2.1.21 | BG11903 or BG11355 or BG12582 | -
Glycolate oxidase | glycolate + dioxygen => glyoxylate + hydrogen peroxide | cytosol | 1.1.3.15 | BG12320 | -
inositol 2 dehydrogenase | myo-inositol + NAD(1-) => 2-deoxy-D-gluc-5-ulosonic acid + hydron + NADH(2-) | cytosol | 1.1.1.18 | BG10669 | -
inositol catabolic reactions lumped | 2-deoxy-D-gluc-5-ulosonic acid + ATP(4-) => ADP(3-) + glycerone phosphate(2-) + 2 hydron + 3-oxopropanoate | cytosol | - | BG11125 and BG11118 and BG11119 and BG11120 and BG11121 | -
lactaldehyde dehydrogenase | H2O + (S)-lactaldehyde + NAD(1-) => 2 hydron + (S)-lactate + NADH(2-) | cytosol | 1.2.1.22 | BG11355 or BG11903 or BG12582 | -
malate decarboxylating oxidoreductase (decarboxylating) | (R)-malate(2-) + NAD(1-) => CO2 + NADH(2-) + pyruvate | cytosol | 1.1.1.83 | BG11222 | -
D-sorbitol dehydrogenase (R) | NAD(1-) + D-glucitol => beta-D-fructofuranose + hydron + NADH(2-) | cytosol | 1.1.1.14 | BG10177 | -
hexokinase (D-fructose:ATP) | ATP(4-) + beta-D-fructofuranose => ADP(3-) + beta-D-fructofuranose 6-phosphate(2-) + hydron | cytosol | 2.7.1.4 | BG12796 or BG12195 | -
xylose isomerase | D-glucopyranose <=> beta-D-fructofuranose | cytosol | 5.3.1.5 | BG10806 | -
succinate dehydrogenase | FAD + succinate(2-) <=> FADH2(2-) + fumarate(2-) | cytosol | 1.3.99.1 | BG10351 and BG10352 and BG10353 | -
D sorbitol dehydrogenase | FAD + D-glucitol <=> FADH2(2-) + L Sorbose | cytosol | 1.1.99.21 | - | -
succinate dehydrogenase | FADH2(2-) [cytosol] + menaquinone-7 [cytosol] + 2 hydron [extracellular space] => FAD [cytosol] + 2 hydron [cytosol] + menaquinol-7 [cytosol] | several | - | BG10351 and BG10352 and BG10353 | -
fumarase | fumarate(2-) + H2O <=> (S)-malate(2-) | cytosol | 4.2.1.2 | BG10384 | -
ribose-5-phosphate isomerase | D-ribofuranose 5-phosphate(2-) <=> D-ribulose 5-phosphate(2-) | cytosol | 5.3.1.6 | BG10942 | -
ribulose 5-phosphate 3-epimerase | D-ribulose 5-phosphate(2-) <=> D-xylulose 5-phosphate(2-) | cytosol | 5.1.3.1 | BG13393 | -
L-ribulose-phosphate 4-epimerase | L-ribulose 5-phosphate(2-) <=> D-xylulose 5-phosphate(2-) | cytosol | 5.1.3.4 | BG11906 | -
fructose-1-phosphate kinase | ATP(4-) + beta-D-fructofuranose 1-phosphate(2-) => ADP(3-) + beta-D-fructofuranose 1,6-bisphosphate(4-) + hydron | cytosol | 2.7.1.56 | BG12588 | -
galactokinase | ATP(4-) + alpha-D-galactose => ADP(3-) + alpha-D-galactose 1-phosphate(2-) + hydron | cytosol | 2.7.1.6 | BG10581 | -
hexokinase (D-glucose:ATP) | ATP(4-) + D-glucopyranose => ADP(3-) + D-glucopyranose 6-phosphate(2-) + hydron | cytosol | 2.7.1.2 | BG11685 | -
Glucose 6 phosphate isomerase | D-glucopyranose 6-phosphate(2-) <=> beta-D-glucose 6-phosphate(2-) | cytosol | 5.3.1.9 | BG12366 | -
b phosphoglucomutase | beta-D-glucose 6-phosphate(2-) <=> beta-D-glucose 1-phosphate(2-) | cytosol | 5.4.2.6 | BG12422 | -
phosphoglucomutase | D-glucopyranose 1-phosphate(2-) <=> D-glucopyranose 6-phosphate(2-) | cytosol | 5.4.2.2 | BG12704 | -
Propionyl-CoA carboxylase | ATP(4-) + hydrogencarbonate + propionyl-CoA(4-) => ADP(3-) + hydron + (S)-methylmalonyl-CoA(5-) + phosphate | cytosol | 6.4.1.3 | BG11733 or BG13456 | -
D-ribulokinase (D-ribulose) | ATP(4-) + D-ribulose => ADP(3-) + hydron + D-ribulose 5-phosphate(2-) | cytosol | 2.7.1.47 | BG11905 | -
L-ribulokinase (L-ribulose) | ATP(4-) + L-ribulose => ADP(3-) + hydron + L-ribulose 5-phosphate(2-) | cytosol | 2.7.1.16 | BG11905 | -
rhamnulokinase | ATP(4-) + L-rhamnulose => ADP(3-) + hydron + L-rhamnulose 1-phosphate(2-) | cytosol | 2.7.1.5 | BG12385 | -
xylulokinase | ATP(4-) + D-xylulose => ADP(3-) + hydron + D-xylulose 5-phosphate(2-) | cytosol | 2.7.1.17 | BG10807 | -
glycerol 3 phosphate dehydrogenase menaquinone 7 | sn-glycerol 3-phosphate(2-) + menaquinone-7 => glycerone phosphate(2-) + menaquinol-7 | cytosol | 1.1.99.5 | BG10188 | -
ADPribose diphosphatase | ADP-D-ribose(2-) + H2O => adenosine 5'-monophosphate(2-) + 2 hydron + D-ribofuranose 5-phosphate(2-) | cytosol | 3.6.1.13 | BG11762 | -
N-acetylglucosamine-6-phosphate deacetylase | N-acetyl-D-glucosamine 6-phosphate(2-) + H2O => acetate + alpha-D-glucosamine 6-phosphate(1-) | cytosol | 3.5.1.25 | BG12630 | -
glucosamine-6-phosphate deaminase | alpha-D-glucosamine 6-phosphate(1-) + H2O => beta-D-fructofuranose 6-phosphate(2-) + ammonium | cytosol | 3.5.99.6 | BG12746 or BG12631 | -
phosphoglucosamine mutase | alpha-D-glucosamine 1-phosphate(1-) <=> alpha-D-glucosamine 6-phosphate(1-) | cytosol | 5.4.2.10 | BG12704 | -
altronate hydrolase | D-altronate => 2-dehydro-3-deoxy-D-gluconate + H2O | cytosol | 4.2.1.7 | BG13213 | -
L-fucose isomerase | D-arabinopyranose <=> D-ribulose | cytosol | 5.3.1.3 | - | -
L-arabinose isomerase | aldehydo-L-arabinose <=> L-ribulose | cytosol | 5.3.1.4 | BG11904 | -
beta glucosidase cellobiose | cellobiose + H2O => 2 D-glucopyranose | extracellular space | 3.2.1.21 | BG10935 | -
beta glucosidase methyl alpha D glucoside | H2O + Alpha Methyl D glucoside => D-glucopyranose + methanol | extracellular space | 3.2.1.21 | BG10935 | -
beta glucosidase | H2O + Beta Methylglucoside => D-glucopyranose + methanol | extracellular space | 3.2.1.21 | BG10935 | -
5 Dehydro 4 deoxy D glucuronate ketol isomerase | 5 Dehydro 4 deoxy D glucuronate <=> 4S 4 6 Dihydroxy 2 5 dioxohexanoate | cytosol | 5.3.1.17 | BG11401 | -
Ethanolamine ammonia-lyase | ethanolaminium(1+) => acetaldehyde + ammonium | cytosol | 4.3.1.7 | - | -
beta-fructofuranosidase | H2O + sucrose 6(F)-phosphate(2-) => beta-D-fructofuranose + D-glucopyranose 6-phosphate(2-) | cytosol | 3.2.1.26 | BG10596 | -
formamidase | formimidic acid + H2O => formate + ammonium | cytosol | 3.5.1.49 | - | -
galactarate dehydratase | galactarate(2-) => 5-dehydro-4-deoxy-D-glucarate(2-) + H2O | cytosol | 4.2.1.42 | BG11163 | -
a galactosidase galactomannan | Galactomannan + H2O => alpha-D-galactose | cytosol | 3.2.1.22 | BG12615 | -
a galactosidase galactose oligosaccharides | Galactose oligosaccharide + H2O => alpha-D-galactose | cytosol | 3.2.1.22 | BG12615 | -
STACHGALACT | H2O + stachyose => alpha-D-galactose + raffinose | cytosol | 3.2.1.22 | BG12615 | -
raffinose hydrolyzing enzyme | H2O + raffinose => beta-D-fructofuranose + melibiose | cytosol | 3.2.1.26 | BG10596 | -
a-galactosidase (melibiose) | H2O + melibiose => alpha-D-galactose + D-glucopyranose | cytosol | 3.2.1.22 | BG12615 | -
1 4 alpha glucan branching enzyme | 1 4 alpha D Glucan => Glycogen | cytosol | 2.4.1.18 | BG10907 | -
glycogen phosphorylase | Glycogen + phosphate => D-glucopyranose 1-phosphate(2-) | cytosol | 2.4.1.1 | BG10911 | -
glucose 1 phosphate phosphodismutase | 2 D-glucopyranose 1-phosphate(2-) => D Glucose 1 6 bisphosphate + D-glucopyranose | cytosol | 2.7.1.41 | BG12422 | -
glycogen synthase ADPGlc | ADP alpha-D-glucoside(2-) => ADP(3-) + Glycogen + hydron | cytosol | 2.4.1.21 | BG10910 | -
isomaltulose synthase | sucrose <=> 6-O-alpha-D-glucopyranosyl-beta-D-fructofuranose | cytosol | 5.4.99.11 | - | -
alpha N arabinofuranosidase | Alpha L Arabinan + 3 H2O => 3 aldehydo-L-arabinose | extracellular space | 3.2.1.55 | BG11900 or BG11985 | -
b-galactosidase | H2O + lactose => alpha-D-galactose + D-glucopyranose | cytosol | 3.2.1.108 | BG12439 | -
maltose 6 phosphate glucosidase | H2O + alpha-maltose 6'-phosphate(2-) => D-glucopyranose 6-phosphate(2-) + D-glucopyranose | cytosol | 3.2.1.122 | BG11839 | -
myo-inositol 1-phosphatase | H2O + 1D-myo-inositol 1-phosphate(2-) => myo-inositol + phosphate | cytosol | 3.1.3.25 | BG11818 | -
Maltodextrin glucosidase maltoheptaose | H2O + Maltoheptaose => D-glucopyranose + Maltohexaose | cytosol | - | BG12421 | -
Maltodextrin glucosidase maltohexaose | H2O + Maltohexaose => D-glucopyranose + Maltopentaose | cytosol | - | BG12421 | -
Maltodextrin glucosidase maltopentaose | H2O + Maltopentaose => D-glucopyranose + Maltotetraose | cytosol | - | BG12421 | -
Maltodextrin glucosidase maltotetraose | H2O + Maltotetraose => D-glucopyranose + Maltotriose | cytosol | - | BG12421 | -
Maltodextrin glucosidase maltotriose | H2O + Maltotriose => D-glucopyranose + maltose | cytosol | - | BG12421 | -
alpha-glucosidase | H2O + maltose => 2 D-glucopyranose | cytosol | 3.2.1.20 | BG12421 | -
maltose phosphorylase | maltose + phosphate => beta-D-glucose 1-phosphate(2-) + D-glucopyranose | cytosol | 2.4.1.8 | BG12420 | -
Maltodextrin glucosidase dextrin | Dextrin + 2 H2O => 2 D-glucopyranose | cytosol | - | BG12421 | -
Maltodextrin glucosidase isomaltose | H2O + isomaltose => 2 D-glucopyranose | cytosol | 3.2.1.10 | BG12421 | -
D-mannonate hydrolyase | D-mannonate => 2-dehydro-3-deoxy-D-gluconate + H2O | cytosol | 4.2.1.8 | BG13208 | -
6-phospho-beta-glucosidase | 6-phosphonato-beta-D-glucosyl-(1->4)-D-glucose(2-) + H2O => D-glucopyranose 6-phosphate(2-) + D-glucopyranose | cytosol | 3.2.1.86 | BG11350 or BG11203 | -
Phosphoglycolate phosphatase | 2-phosphonatoglycolate(3-) + H2O => glycolate + phosphate | cytosol | 3.1.3.18 | BG11601 | -
3 phytase | H2O + myo-inositol hexakisphosphate(12-) => 1D-myo-inositol 1,2,4,5,6-pentakisphosphate(10-) + phosphate | cytosol | 3.1.3.8 | BG11198 | -
phosphomannomutase | alpha-D-mannose 1-phosphate(2-) <=> alpha-D-mannose 6-phosphate(2-) | cytosol | 5.4.2.8 | BG10189 | -
quercetin 2 3 dioxygenase | dioxygen + Quercetin => 2 Protocatechoylphloroglucinolcarboxylate + carbon monoxide | cytosol | 1.13.11.24 | BG11109 | -
L-rhamnose isomerase | L-rhamnopyranose <=> L-rhamnulose | cytosol | 5.3.1.14 | BG12387 | -
Salicin 6 phosphate glucohydrolase | H2O + Salicin 6 phosphate => salicyl alcohol + D-glucopyranose 6-phosphate(2-) | cytosol | 3.2.1.86 | BG11350 or BG11203 | -
sucrose hydrolase | H2O + sucrose => beta-D-fructofuranose + D-glucopyranose | cytosol | 3.2.1.48 | BG12421 | -
trehalose-6-phosphate hydrolase | H2O + alpha,alpha-trehalose 6-phosphate(2-) => D-glucopyranose 6-phosphate(2-) + D-glucopyranose | cytosol | 3.2.1.93 | BG11010 | -
UDP-N-acetylglucosamine 2-epimerase | UDP-N-acetyl-alpha-D-glucosamine(2-) <=> UDP-N-acetyl-alpha-D-mannosamine(2-) | cytosol | 5.1.3.14 | BG10403 | -
UDP-N-acetylglucosamine 4-epimerase | UDP-N-acetyl-alpha-D-glucosamine(2-) => UDP-N-acetyl-alpha-D-galactosamine(2-) | cytosol | 5.1.3.7 | BG13829 or BG11837 | -
xylan 1 4 beta xylosidase | 1 4 beta D Xylan + H2O => D-xylopyranose | cytosol | 3.2.1.37 | BG11985 | -
xylose isomerase | D-xylopyranose <=> D-xylulose | cytosol | 5.3.1.5 | BG10806 | -